iBova (maureencarey/paradigm): Vitamins & Cofactor Biosynthesis
Organism: an organism or community that the file does not name
4 reactions.
The model file names no subsystems; reactions are grouped by the subsystem or pathway that their identifiers have in BiGG, VMH, KEGG or MetaCyc, so a group may be only a fragment of its pathway.

reaction | equation | compartment | EC | gene rule | PMID
MDHi2 | H+ + NADH + Oxaloacetate -> L-Malate + NAD+ | cytoplasm | 1.1.1.299, 1.1.1.37 | - | -
MDHy | L-Malate + NADP+ -> H+ + NADPH + Oxaloacetate | cytoplasm | 1.1.1.299, 1.1.1.82 | - | -
SLDy | NADP+ + Sl L c -> 3-Sulfopyruvate + H+ + NADPH | cytoplasm | 1.1.1.272 | - | -
SLDxi2 | 3-Sulfopyruvate + H+ + NADH -> NAD+ + Sl L c | cytoplasm | 1.1.1.310 | - | -